# Metabolic pathways - Rhinolophus ferrumequinum (greater horseshoe bat) (part 11 of 15)
KEGG pathway rfq01100
Organism: Rhinolophus ferrumequinum (greater horseshoe bat) (Eukaryotes > Animals > Mammals > Chiroptera)
Projected from a reference pathway through KEGG orthologs, so not all of it need apply to this organism.

Further reactions:
Testosterone <=> Androstenediol. Testosterone + H+ + NADH <=> Androstenediol + NAD+ (R02499, EC 1.1.1.145, 5.3.3.1). Catalysed by 3beta-hydroxy-Delta5-steroid dehydrogenase / steroid Delta-isomerase: HAO2.
Estradiol-17beta <=> Estriol. Estradiol-17beta + H+ + Oxygen + NADPH <=> Estriol + NADP+ + H2O (R03089, EC 1.14.14.1). Catalysed by cytochrome P450 family 1 subfamily A1: 117024155.
Estriol <=> 16alpha-Hydroxyestrone. Estriol + NAD+ <=> 16alpha-Hydroxyestrone + NADH + H+ (R04681, EC 1.1.1.62). Catalysed by 17beta-estradiol 17-dehydrogenase: HSD17B1; 17beta-estradiol 17-dehydrogenase / very-long-chain 3-oxoacyl-CoA reductase: HSD17B12, 117035381; 17beta-estradiol 17-dehydrogenase / 3alpha(17beta)-hydroxysteroid dehydrogenase (NAD+): HSD17B2; 17beta-estradiol 17-dehydrogenase / all-trans-retinol dehydrogenase (NAD+) / 3alpha(17beta)-hydroxysteroid dehydrogenase (NAD+): 117028833; 17beta-estradiol 17-dehydrogenase / 3alpha(17beta)-hydroxysteroid dehydrogenase (NAD+) / 3-oxoacyl-[acyl-carrier protein] reductase alpha subunit: HSD17B8; 17beta-estradiol 17-dehydrogenase / 3beta-hydroxysteroid 3-dehydrogenase: HSD17B7.
Estriol <=> 16alpha-Hydroxyestrone. Estriol + NADP+ <=> 16alpha-Hydroxyestrone + NADPH + H+ (R04682, EC 1.1.1.62). Catalysed by 17beta-estradiol 17-dehydrogenase: HSD17B1; 17beta-estradiol 17-dehydrogenase / very-long-chain 3-oxoacyl-CoA reductase: HSD17B12, 117035381; 17beta-estradiol 17-dehydrogenase / 3alpha(17beta)-hydroxysteroid dehydrogenase (NAD+): HSD17B2; 17beta-estradiol 17-dehydrogenase / all-trans-retinol dehydrogenase (NAD+) / 3alpha(17beta)-hydroxysteroid dehydrogenase (NAD+): 117028833; 17beta-estradiol 17-dehydrogenase / 3alpha(17beta)-hydroxysteroid dehydrogenase (NAD+) / 3-oxoacyl-[acyl-carrier protein] reductase alpha subunit: HSD17B8; 17beta-estradiol 17-dehydrogenase / 3beta-hydroxysteroid 3-dehydrogenase: HSD17B7.
Estrone <=> Estradiol-17beta. Estradiol-17beta + NADP+ <=> Estrone + NADPH + H+ (R02353, EC 1.1.1.62). Catalysed by 17beta-estradiol 17-dehydrogenase: HSD17B1; 17beta-estradiol 17-dehydrogenase / very-long-chain 3-oxoacyl-CoA reductase: HSD17B12, 117035381; 17beta-estradiol 17-dehydrogenase / 3alpha(17beta)-hydroxysteroid dehydrogenase (NAD+): HSD17B2; 17beta-estradiol 17-dehydrogenase / all-trans-retinol dehydrogenase (NAD+) / 3alpha(17beta)-hydroxysteroid dehydrogenase (NAD+): 117028833; 17beta-estradiol 17-dehydrogenase / 3alpha(17beta)-hydroxysteroid dehydrogenase (NAD+) / 3-oxoacyl-[acyl-carrier protein] reductase alpha subunit: HSD17B8; 17beta-estradiol 17-dehydrogenase / 3beta-hydroxysteroid 3-dehydrogenase: HSD17B7.
Estrone <=> 16alpha-Hydroxyestrone. Estrone + H+ + Oxygen + NADPH <=> 16alpha-Hydroxyestrone + NADP+ + H2O (R02356, EC 1.14.14.1). Catalysed by cytochrome P450 family 3 subfamily A: 117024570, 117024571, 117024573.
Thymine <=> Thymidine. Thymidine + Orthophosphate <=> Thymine + 2-Deoxy-D-ribose 1-phosphate (R01570, EC 2.4.2.4). Catalysed by thymidine phosphorylase: TYMP (117028157).
Thymidine <=> dTMP. ATP + Thymidine <=> ADP + dTMP (R01567, EC 2.7.1.21). Catalysed by thymidine kinase: TK1 (117013879), TK2 (117034762).
dTMP <=> dTDP. dTDP + H2O <=> dTMP + Orthophosphate (R02092, EC 3.6.1.5). Catalysed by apyrase: ENTPD8, ENTPD1, ENTPD3.
dTDP <=> dTTP. dTTP + H2O <=> dTDP + Orthophosphate (R02095, EC 3.6.1.5). Catalysed by apyrase: ENTPD8, ENTPD1, ENTPD3.
dTTP <=> dTMP. dTTP + H2O <=> dTMP + Diphosphate (R11323, EC 3.6.1.9, 3.6.1.-). Catalysed by ectonucleotide pyrophosphatase/phosphodiesterase family member 1/3: ENPP1, ENPP3; putative bifunctional nucleoside triphosphate pyrophosphatase / methyltransferase: ASMTL.
Thymidine <=> dTMP. dTMP + H2O <=> Thymidine + Orthophosphate (R01569, EC 3.1.3.5, 3.1.3.89). Catalysed by 5'-nucleotidase: NT5M, NT5C, NT5C1A, NT5C1B, NT5C2; 5'-deoxynucleotidase: HDDC2; 5'-nucleotidase: NT5E.
iGb3-Cer + UDP-N-acetyl-D-galactosamine <=> iGb4-Cer. UDP-N-acetyl-D-galactosamine + iGb3-Cer <=> UDP + iGb4-Cer (R11321, EC 2.4.1.79). Catalysed by galactosylgalactosylglucosylceramide beta-D-acetylgalactosaminyltransferase: B3GALNT1.
iGb4-Cer + UDP-N-acetyl-D-galactosamine <=> (Gal)2 (GalNAc)2 (Glc)1 (Cer)1. UDP-N-acetyl-D-galactosamine + iGb4-Cer <=> UDP + G02977 (R11322, EC 2.4.1.88). Catalysed by globoside alpha-N-acetylgalactosaminyltransferase: GBGT1 (117032435).
Thomsen-Friedenreich antigen <=> Sialyl T antigen. CMP-N-acetylneuraminate + Thomsen-Friedenreich antigen <=> CMP + Sialyl T antigen (R05913, EC 2.4.3.4). Catalysed by beta-galactoside alpha-2,3-sialyltransferase (sialyltransferase 4A): ST3GAL1 (117033812); beta-galactoside alpha-2,3-sialyltransferase (sialyltransferase 4B): ST3GAL2 (117034313).
Sialyl T antigen <=> (Gal)1 (GalNAc)1 (Neu5Ac)2 (Ser/Thr)1. CMP-N-acetylneuraminate + Sialyl T antigen <=> CMP + G00027 (R05914, EC 2.4.3.3, 2.4.3.7). Catalysed by N-acetylgalactosaminide alpha-2,6-sialyltransferase (sialyltransferase 7C): ST6GALNAC3 (117026467); N-acetylgalactosaminide alpha-2,6-sialyltransferase (sialyltransferase 7D): ST6GALNAC4 (117032330); alpha-N-acetylgalactosaminide alpha-2,6-sialyltransferase (sialyltransferase 7A): ST6GALNAC1 (117013049); alpha-N-acetylgalactosaminide alpha-2,6-sialyltransferase (sialyltransferase 7B): ST6GALNAC2 (117013050), 117033332.
(GalNAc)1 (GlcNAc)1 (Ser/Thr)1 <=> (Gal)1 (GalNAc)1 (GlcNAc)1 (Ser/Thr)1. UDP-D-galactose + G00031 <=> UDP + G00032 (R07628, EC 2.4.1.-). Catalysed by beta-1,4-galactosyltransferase 5: B4GALT5.
Biotin <=> Biotinyl-5'-AMP. ATP + Biotin <=> Diphosphate + Biotinyl-5'-AMP (R01074, EC 6.3.4.10, 6.3.4.11, 6.3.4.15, 6.3.4.9). Catalysed by biotin---protein ligase: HLCS (117034459).
Biotinyl-5'-AMP <=> Holo-[carboxylase]. Biotinyl-5'-AMP + Apo-[carboxylase] <=> AMP + Holo-[carboxylase] (R05145, EC 6.3.4.10, 6.3.4.11, 6.3.4.15, 6.3.4.9). Catalysed by biotin---protein ligase: HLCS.
HCO3- <=> CO2. HCO3- + H+ <=> CO2 + H2O (R10092, EC 4.2.1.1). Catalysed by carbonic anhydrase: CA14 (117015005), 117017762, CA5B (117021589), CA12 (117023093), CA6 (117027505), CA9 (117032158), CA3 (117033782), CA8 (117034043), 117034092, CA5A (117035538), CA7 (117035563); carbonic anhydrase 2: CA2 (117033930); carbonic anhydrase 4: CA4 (117012626).
Starch <=> alpha-D-Glucose. Starch + H2O <=> D-Glucose + Starch (R01790, EC 3.2.1.3). Catalysed by maltase-glucoamylase: MGAM2, MGAM.
Starch <=> Dextrin. Starch <=> Dextrin + Maltose (R02112, EC 3.2.1.1). Catalysed by alpha-amylase: 117014619.
Maltodextrin <=> Maltose. Maltodextrin + H2O <=> Maltose (R11262, EC 3.2.1.1). Catalysed by alpha-amylase: 117014619.
Maltose <=> D-Glucose. Maltose + H2O <=> 2 D-Glucose (R00028, EC 3.2.1.20). Catalysed by alpha-glucosidase: 117029364; maltase-glucoamylase: MGAM2, MGAM; lysosomal alpha-glucosidase: GAA; neutral alpha-glucosidase C: GANC.
S-Adenosyl-L-homocysteine <=> S-Adenosyl-L-methionine. S-Adenosyl-L-methionine + Glycine <=> S-Adenosyl-L-homocysteine + Sarcosine (R00367, EC 2.1.1.20). Catalysed by glycine N-methyltransferase: GNMT (117020130).
6-Pyruvoyltetrahydropterin <=> 6-Lactoyl-5,6,7,8-tetrahydropterin. 6-Lactoyl-5,6,7,8-tetrahydropterin + NADP+ <=> 6-Pyruvoyltetrahydropterin + NADPH + H+ (R04285, EC 1.1.1.184, 1.1.1.21). Catalysed by aldehyde reductase: AKR1B1; carbonyl reductase 1: 117033746.
6-Lactoyl-5,6,7,8-tetrahydropterin <=> Tetrahydrobiopterin. Tetrahydrobiopterin + NADP+ <=> 6-Lactoyl-5,6,7,8-tetrahydropterin + NADPH + H+ (R01813, EC 1.1.1.153). Catalysed by sepiapterin reductase: SPR.
Tetrahydrobiopterin <=> Dihydrobiopterin. Dihydrobiopterin + NADH + H+ <=> Tetrahydrobiopterin + NAD+ (R01793, EC 1.5.1.34). Catalysed by dihydropteridine reductase: QDPR (117022397).
7,8-Dihydrobiopterin <=> Sepiapterin. 7,8-Dihydrobiopterin + NADP+ <=> Sepiapterin + NADPH + H+ (R02975, EC 1.1.1.153, 1.1.1.184). Catalysed by sepiapterin reductase: SPR; carbonyl reductase 1: 117033746.
Tetrahydrobiopterin <=> Dihydrobiopterin. Dihydrobiopterin + NADPH + H+ <=> Tetrahydrobiopterin + NADP+ (R01794, EC 1.5.1.34). Catalysed by dihydropteridine reductase: QDPR.
Tetrahydrobiopterin <=> 4a-Hydroxytetrahydrobiopterin. L-Phenylalanine + Tetrahydrobiopterin + Oxygen <=> L-Tyrosine + 4a-Hydroxytetrahydrobiopterin (R07211, EC 1.14.16.1). Catalysed by phenylalanine-4-hydroxylase: PAH.
4a-Hydroxytetrahydrobiopterin <=> Dihydrobiopterin. 4a-Hydroxytetrahydrobiopterin <=> Dihydrobiopterin + H2O (R04734, EC 4.2.1.96). Catalysed by 4a-hydroxytetrahydrobiopterin dehydratase: 117023370, PCBD1 (117035823).
Tetrahydrobiopterin <=> 4a-Hydroxytetrahydrobiopterin. L-Tyrosine + Tetrahydrobiopterin + Oxygen <=> 3,4-Dihydroxy-L-phenylalanine + 4a-Hydroxytetrahydrobiopterin (R07212, EC 1.14.16.2). Catalysed by tyrosine 3-monooxygenase: TH.
Tetrahydrobiopterin <=> 4a-Hydroxytetrahydrobiopterin. L-Tryptophan + Tetrahydrobiopterin + Oxygen <=> 5-Hydroxy-L-tryptophan + 4a-Hydroxytetrahydrobiopterin (R07213, EC 1.14.16.4). Catalysed by tryptophan 5-monooxygenase: TPH2, TPH1.
Tetrahydrobiopterin <=> 6-(1'-Hydroxy-2'-oxopropyl)-tetrahydropterin. Tetrahydrobiopterin + NADP+ <=> 6-(1'-Hydroxy-2'-oxopropyl)-tetrahydropterin + NADPH + H+ (R11764, EC 1.1.1.21). Catalysed by aldehyde reductase: AKR1B1.
6-(1'-Hydroxy-2'-oxopropyl)-tetrahydropterin <=> 6-Pyruvoyltetrahydropterin. 6-(1'-Hydroxy-2'-oxopropyl)-tetrahydropterin + NADP+ <=> 6-Pyruvoyltetrahydropterin + NADPH + H+ (R11763, EC 1.1.1.153). Catalysed by sepiapterin reductase: SPR.
Tetrahydrobiopterin <=> 7,8-Dihydrobiopterin. Tetrahydrobiopterin + NADP+ <=> 7,8-Dihydrobiopterin + NADPH + H+ (R11765, EC 1.5.1.3). Catalysed by dihydrofolate reductase: DHFR.
Naringenin <=> Naringenin 7-O-beta-D-glucoside. Naringenin 7-O-beta-D-glucoside + H2O <=> Naringenin + beta-D-Glucose (R13081, EC 3.2.1.21). Catalysed by beta-glucosidase: 117021904.
N-Acetylneuraminate <=> N-Acetyl-D-mannosamine. N-Acetylneuraminate <=> N-Acetyl-D-mannosamine + Pyruvate (R01811, EC 4.1.3.3). Catalysed by N-acetylneuraminate lyase: NPL (117015180).
Tyramine <=> 4-Hydroxyphenylacetaldehyde. Tyramine + H2O + Oxygen <=> 4-Hydroxyphenylacetaldehyde + Ammonia + Hydrogen peroxide (R02382, EC 1.4.3.21, 1.4.3.4). Catalysed by monoamine oxidase: 117022945, MAOB; primary-amine oxidase: 117012841, 117012842.
Very-long-chain acyl-CoA <=> Very-long-chain trans-2,3-dehydroacyl-CoA. Very-long-chain acyl-CoA + NADP+ <=> Very-long-chain trans-2,3-dehydroacyl-CoA + NADPH + H+ (R10828, EC 1.3.1.93). Catalysed by very-long-chain enoyl-CoA reductase: TECR (117037956).
1,3-Diaminopropane <=> 3-Aminopropanal. 1,3-Diaminopropane + Oxygen + H2O <=> 3-Aminopropanal + Ammonia + Hydrogen peroxide (R03139, EC 1.4.3.21). Catalysed by primary-amine oxidase: 117012841, 117012842.
(S)-4-Hydroxymandelonitrile <=> Dhurrin. Dhurrin + H2O <=> (S)-4-Hydroxymandelonitrile + beta-D-Glucose (R10035, EC 3.2.1.21). Catalysed by beta-glucosidase: 117021904.
Sphinganine <=> Sphinganine 1-phosphate. ATP + Sphinganine <=> ADP + Sphinganine 1-phosphate (R02976, EC 2.7.1.91). Catalysed by sphingosine kinase: SPHK1, SPHK2.
Sphinganine 1-phosphate <=> Ethanolamine phosphate. Sphinganine 1-phosphate <=> Ethanolamine phosphate + Hexadecanal (R02464, EC 4.1.2.27). Catalysed by sphinganine-1-phosphate aldolase: SGPL1.
Ethanolamine phosphate <=> Acetaldehyde. Ethanolamine phosphate + H2O <=> Acetaldehyde + Ammonia + Orthophosphate (R00748, EC 4.2.3.2). Catalysed by ethanolamine-phosphate phospho-lyase: ETNPPL (117022329).
Sphinganine <=> Dihydroceramide. Dihydroceramide + H2O <=> Fatty acid + Sphinganine (R06518, EC 3.5.1.23). Catalysed by dihydroceramidase: ACER3 (117030539); acid ceramidase: ASAH1; neutral ceramidase: ASAH2.
Sphinganine <=> Sphinganine 1-phosphate. Sphinganine 1-phosphate + H2O <=> Sphinganine + Orthophosphate (R06520, EC 3.1.3.4). Catalysed by phospholipid phosphatase: PLPP1, PLPP3, PLPP2; sphingosine-1-phosphate phosphatase 1: SGPP1 (117023463); sphingosine-1-phosphate phosphotase 2: SGPP2 (117025771).
Phytosphingosine <=> Phytoceramide. Phytoceramide + H2O <=> Fatty acid + Phytosphingosine (R06528, EC 3.5.1.23). Catalysed by acid ceramidase: ASAH1; neutral ceramidase: ASAH2.
N-Acylsphingosine <=> Ceramide 1-phosphate. ATP + N-Acylsphingosine <=> ADP + Ceramide 1-phosphate (R01495, EC 2.7.1.138). Catalysed by ceramide kinase: CERK (117028287).
N-Acylsphingosine <=> Sphingosine. Acyl-CoA + Sphingosine <=> CoA + N-Acylsphingosine (R01496, EC 2.3.1.291, 2.3.1.297, 2.3.1.298, 2.3.1.299). Catalysed by sphingoid base N-stearoyltransferase: CERS1; sphingoid base N-palmitoyltransferase: CERS6, CERS5; very-long-chain ceramide synthase: CERS2, CERS4; very-long-chain ceramide synthase / ultra-long-chain ceramide synthase: CERS3.
Sphingosine <=> Psychosine. UDP-alpha-D-galactose + Sphingosine <=> UDP + Psychosine (R01928, EC 2.4.1.47). Catalysed by ceramide galactosyltransferase: UGT8.
Sphingosine <=> Sphingosine 1-phosphate. Sphingosine 1-phosphate + H2O <=> Sphingosine + Orthophosphate (R06521, EC 3.1.3.4). Catalysed by phospholipid phosphatase: PLPP1, PLPP3, PLPP2; sphingosine-1-phosphate phosphatase 1: SGPP1; sphingosine-1-phosphate phosphotase 2: SGPP2.
Sphingosine <=> Psychosine. Psychosine + H2O <=> D-Galactose + Sphingosine (R13179, EC 3.2.1.46). Catalysed by galactosylceramidase: GALC (117024189).
N-Acylsphingosine <=> Glucosylceramide. Glucosylceramide + H2O <=> D-Glucose + N-Acylsphingosine (R01498, EC 3.2.1.45). Catalysed by glucosylceramidase: GBA1 (117015103); non-lysosomal glucosylceramidase: GBA2 (117031474).
N-Acylsphingosine <=> Sphingomyelin. Sphingomyelin + H2O <=> N-Acylsphingosine + Choline phosphate (R02541, EC 3.1.4.12). Catalysed by sphingomyelin phosphodiesterase: SMPD1 (117031072); sphingomyelin phosphodiesterase 2: SMPD2 (117016729); sphingomyelin phosphodiesterase 3: SMPD3 (117035587); sphingomyelin phosphodiesterase 4: SMPD4 (117017432); ectonucleotide pyrophosphatase/phosphodiesterase family member 7: ENPP7 (117012791), 117019886.
N-Acylsphingosine <=> Galactosylceramide. Galactosylceramide + H2O <=> D-Galactose + N-Acylsphingosine (R03617, EC 3.2.1.46). Catalysed by galactosylceramidase: GALC.
Galactosylceramide <=> GM4. Galactosylceramide + N-Acetylneuraminate <=> GM4 + H2O (R04018, EC 3.2.1.18). Catalysed by sialidase-1: NEU1 (117020812); sialidase-2/3/4: NEU4 (117025628), NEU2 (117025643), NEU3 (117030931).
Galactosylceramide <=> Sulfatide. Sulfatide + H2O <=> Galactosylceramide + Sulfate (R04856, EC 3.1.6.8). Catalysed by arylsulfatase A: ARSA (117029337).
N-Acylsphingosine <=> Ceramide 1-phosphate. Ceramide 1-phosphate + H2O <=> N-Acylsphingosine + Orthophosphate (R06522, EC 3.1.3.4). Catalysed by phospholipid phosphatase: PLPP1, PLPP3, PLPP2; sphingosine-1-phosphate phosphatase 1: SGPP1; sphingosine-1-phosphate phosphotase 2: SGPP2.
N-Acylsphingosine <=> Sphingomyelin. N-Acylsphingosine + Phosphatidylcholine <=> Sphingomyelin + 1,2-Diacyl-sn-glycerol (R08969, EC 2.7.8.27). Catalysed by sphingomyelin synthase / ceramide phosphoethanolamine synthase / phosphatidylethanolamine phospholipase C: SGMS2 (117022353), SGMS1 (117035945).
S-(Hydroxymethyl)glutathione <=> S-Formylglutathione. S-(Hydroxymethyl)glutathione + NAD+ <=> S-Formylglutathione + NADH + H+ (R06983, EC 1.1.1.284). Catalysed by S-(hydroxymethyl)glutathione dehydrogenase / alcohol dehydrogenase: ADH5.
S-Formylglutathione <=> Formate. S-Formylglutathione + H2O <=> Formate + Glutathione (R00527, EC 3.1.2.12). Catalysed by S-formylglutathione hydrolase: 117016441, ESD (117021558), 117027187.
(GlcNAc)2 (Man)5 (Asn)1 <=> (GlcNAc)3 (Man)5 (Asn)1. UDP-N-acetyl-D-glucosamine + G00012 <=> UDP + G00013 (R05983, EC 2.4.1.101). Catalysed by alpha-1,3-mannosyl-glycoprotein beta-1,2-N-acetylglucosaminyltransferase: MGAT1 (117016653).
(GalNAc)2 (GlcA)1 (S)2 <=> DWA-2. G12336 + H2O <=> DWA-2 + N-Acetylgalactosamine 4-sulfate (R07825, EC 3.2.1.35). Catalysed by hyaluronoglucosaminidase: HYAL4, SPAM1, HYAL1, HYAL3, HYAL2.
Molybdoenzyme molybdenum cofactor <=> Thio-molybdenum cofactor. Molybdoenzyme molybdenum cofactor + L-Cysteine + Reduced acceptor + H+ <=> Thio-molybdenum cofactor + L-Alanine + H2O + Acceptor (R11583, EC 2.8.1.9). Catalysed by molybdenum cofactor sulfurtransferase: MOCOS (117011751).
Dopamine <=> 3,4-Dihydroxyphenylacetaldehyde. Dopamine + H2O + Oxygen <=> 3,4-Dihydroxyphenylacetaldehyde + Ammonia + Hydrogen peroxide (R04300, EC 1.4.3.21, 1.4.3.4). Catalysed by monoamine oxidase: 117022945, MAOB; primary-amine oxidase: 117012841, 117012842.
Dopamine <=> 3-Methoxytyramine. S-Adenosyl-L-methionine + Dopamine <=> S-Adenosyl-L-homocysteine + 3-Methoxytyramine (R04301, EC 2.1.1.6). Catalysed by catechol O-methyltransferase: COMT (117017474), 117030238.
3-Methoxytyramine <=> 3-Methoxy-4-hydroxyphenylacetaldehyde. 3-Methoxytyramine + H2O + Oxygen <=> 3-Methoxy-4-hydroxyphenylacetaldehyde + Hydrogen peroxide + Ammonia (R04890, EC 1.4.3.4). Catalysed by monoamine oxidase: 117022945, MAOB.
3-Methoxy-4-hydroxyphenylacetaldehyde <=> Homovanillate. 3-Methoxy-4-hydroxyphenylacetaldehyde + NAD+ + H2O <=> Homovanillate + NADH + H+ (R04888, EC 1.2.1.5). Catalysed by aldehyde dehydrogenase (NAD(P)+): ALDH3A1, 117029794, ALDH3B1.
Homovanillate <=> 3,4-Dihydroxyphenylacetate. S-Adenosyl-L-methionine + 3,4-Dihydroxyphenylacetate <=> S-Adenosyl-L-homocysteine + Homovanillate (R03304, EC 2.1.1.6). Catalysed by catechol O-methyltransferase: COMT, 117030238.
3-Methoxy-4-hydroxyphenylacetaldehyde <=> Homovanillate. 3-Methoxy-4-hydroxyphenylacetaldehyde + NADP+ + H2O <=> Homovanillate + NADPH + H+ (R04889, EC 1.2.1.5). Catalysed by aldehyde dehydrogenase (NAD(P)+): ALDH3A1, 117029794, ALDH3B1.
gamma-L-Glutamyl-L-cysteine <=> 5-Oxoproline + L-Cysteine (R02743, EC 4.3.2.9). Catalysed by gamma-glutamylcyclotransferase: GGCT (117012093), 117028261.
5-Oxoproline <=> L-Glutamate. ATP + 5-Oxoproline + 2 H2O <=> ADP + Orthophosphate + L-Glutamate (R00251, EC 3.5.2.9). Catalysed by 5-oxoprolinase (ATP-hydrolysing): OPLAH (117033834).
Propanoate <=> Propanoyl-CoA. ATP + Propanoate + CoA <=> AMP + Diphosphate + Propanoyl-CoA (R00925, EC 6.2.1.1, 6.2.1.17). Catalysed by acetyl-CoA synthetase: ACSS2, ACSS1; propionyl-CoA synthetase: ACSS3 (117029018).
D-Tagatose 6-phosphate <=> D-Tagatose 1,6-bisphosphate. D-Tagatose 6-phosphate + ATP <=> D-Tagatose 1,6-bisphosphate + ADP (R03236, EC 2.7.1.11). Catalysed by 6-phosphofructokinase 1: PFKP, PFKM, PFKL.
D-Tagatose 6-phosphate <=> D-Tagatose 1,6-bisphosphate. CTP + D-Tagatose 6-phosphate <=> CDP + D-Tagatose 1,6-bisphosphate (R03237, EC 2.7.1.11). Catalysed by 6-phosphofructokinase 1: PFKP, PFKM, PFKL.
D-Tagatose 6-phosphate <=> D-Tagatose 1,6-bisphosphate. UTP + D-Tagatose 6-phosphate <=> UDP + D-Tagatose 1,6-bisphosphate (R03238, EC 2.7.1.11). Catalysed by 6-phosphofructokinase 1: PFKP, PFKM, PFKL.
D-Tagatose 6-phosphate <=> D-Tagatose 1,6-bisphosphate. ITP + D-Tagatose 6-phosphate <=> IDP + D-Tagatose 1,6-bisphosphate (R03239, EC 2.7.1.11). Catalysed by 6-phosphofructokinase 1: PFKP, PFKM, PFKL.
D-myo-Inositol 1,4,5-trisphosphate <=> 1D-myo-Inositol 1,4-bisphosphate. D-myo-Inositol 1,4,5-trisphosphate + H2O <=> 1D-myo-Inositol 1,4-bisphosphate + Orthophosphate (R03394, EC 3.1.3.56). Catalysed by inositol polyphosphate 5-phosphatase INPP5A: INPP5A; inositol polyphosphate 5-phosphatase INPP5J/K: INPP5K, INPP5J.
1D-myo-Inositol 1,4-bisphosphate <=> myo-Inositol 4-phosphate. 1D-myo-Inositol 1,4-bisphosphate + H2O <=> myo-Inositol 4-phosphate + Orthophosphate (R03393, EC 3.1.3.57). Catalysed by inositol polyphosphate 1-phosphatase: INPP1.
myo-Inositol 4-phosphate <=> myo-Inositol. myo-Inositol 4-phosphate + H2O <=> myo-Inositol + Orthophosphate (R01186, EC 3.1.3.25). Catalysed by myo-inositol-1(or 4)-monophosphatase: IMPA2, IMPA1.
D-myo-Inositol 1,4,5-trisphosphate <=> 1D-myo-Inositol 1,3,4,5-tetrakisphosphate. 1D-myo-Inositol 1,3,4,5-tetrakisphosphate + H2O <=> D-myo-Inositol 1,4,5-trisphosphate + Orthophosphate (R03434, EC 3.1.3.62). Catalysed by multiple inositol-polyphosphate phosphatase / 2,3-bisphosphoglycerate 3-phosphatase: MINPP1.
1D-myo-Inositol 1,3,4,5-tetrakisphosphate <=> 1D-myo-Inositol 1,3,4-trisphosphate. ATP + 1D-myo-Inositol 1,3,4-trisphosphate <=> ADP + 1D-myo-Inositol 1,3,4,5-tetrakisphosphate (R03428, EC 2.7.1.159). Catalysed by inositol-1,3,4-trisphosphate 5/6-kinase / inositol-tetrakisphosphate 1-kinase: ITPK1.
D-myo-Inositol 1,4,5-trisphosphate <=> 1D-myo-Inositol 1,4,5,6-tetrakisphosphate. ATP + D-myo-Inositol 1,4,5-trisphosphate <=> ADP + 1D-myo-Inositol 1,4,5,6-tetrakisphosphate (R05800, EC 2.7.1.151). Catalysed by inositol-polyphosphate multikinase: IPMK.
1D-myo-Inositol 1,4,5,6-tetrakisphosphate <=> 1D-myo-Inositol 1,3,4,5,6-pentakisphosphate. ATP + 1D-myo-Inositol 1,4,5,6-tetrakisphosphate <=> ADP + 1D-myo-Inositol 1,3,4,5,6-pentakisphosphate (R05801, EC 2.7.1.151). Catalysed by inositol-polyphosphate multikinase: IPMK.
Putrescine <=> 4-Aminobutyraldehyde. Putrescine + Oxygen + H2O <=> 4-Aminobutyraldehyde + Ammonia + Hydrogen peroxide (R01151, EC 1.4.3.22). Catalysed by diamine oxidase: AOC1.
4-Aminobutyraldehyde <=> 4-Aminobutanoate. 4-Aminobutyraldehyde + NADP+ + H2O <=> 4-Aminobutanoate + NADPH + H+ (R01986, EC 1.2.1.3). Catalysed by aldehyde dehydrogenase (NAD+): ALDH3A2, ALDH2, ALDH1B1, ALDH16A1; aldehyde dehydrogenase family 9 member A1: ALDH9A1; aldehyde dehydrogenase family 7 member A1: ALDH7A1.
4-Aminobutyraldehyde <=> 4-Aminobutanoate. 4-Aminobutyraldehyde + NAD+ + H2O <=> 4-Aminobutanoate + NADH + H+ (R02549, EC 1.2.1.3). Catalysed by aldehyde dehydrogenase (NAD+): ALDH3A2, ALDH2, ALDH1B1, ALDH16A1; aldehyde dehydrogenase family 9 member A1: ALDH9A1; aldehyde dehydrogenase family 7 member A1: ALDH7A1.
N-Methylputrescine <=> 1-Methylpyrrolinium. N-Methylputrescine + Oxygen + H+ <=> 1-Methylpyrrolinium + Hydrogen peroxide + Ammonia (R04027, EC 1.4.3.21). Catalysed by primary-amine oxidase: 117012841, 117012842.
Putrescine <=> N-Acetylputrescine. Acetyl-CoA + Putrescine <=> CoA + N-Acetylputrescine (R01154, EC 2.3.1.57). Catalysed by diamine N-acetyltransferase: SAT2 (117012679), 117020230, SAT1 (117023908).
Spermidine <=> Spermine. S-Adenosylmethioninamine + Spermidine <=> 5'-Methylthioadenosine + Spermine (R02869, EC 2.5.1.22). Catalysed by spermine synthase: 117023620, SMS (117030210).
5-Hydroxy-L-tryptophan <=> 5-Hydroxy-N-formylkynurenine. 5-Hydroxy-L-tryptophan + Oxygen <=> 5-Hydroxy-N-formylkynurenine (R02702, EC 1.13.11.52). Catalysed by indoleamine 2,3-dioxygenase: IDO2, IDO1.
5-Hydroxy-N-formylkynurenine <=> 5-Hydroxykynurenine. 5-Hydroxy-N-formylkynurenine + H2O <=> 5-Hydroxykynurenine + Formate (R04911, EC 3.5.1.9). Catalysed by arylformamidase: AFMID.
L-Noradrenaline <=> 3,4-Dihydroxymandelaldehyde. L-Noradrenaline + H2O + Oxygen <=> 3,4-Dihydroxymandelaldehyde + Ammonia + Hydrogen peroxide (R02532, EC 1.4.3.4). Catalysed by monoamine oxidase: 117022945, MAOB.
3,4-Dihydroxymandelaldehyde <=> L-Adrenaline. L-Adrenaline + H2O + Oxygen <=> 3,4-Dihydroxymandelaldehyde + Methylamine + Hydrogen peroxide (R02919, EC 1.4.3.4). Catalysed by monoamine oxidase: 117022945, MAOB.
L-Adrenaline <=> L-Metanephrine. S-Adenosyl-L-methionine + L-Adrenaline <=> S-Adenosyl-L-homocysteine + L-Metanephrine (R02920, EC 2.1.1.6). Catalysed by catechol O-methyltransferase: COMT, 117030238.
L-Metanephrine <=> 3-Methoxy-4-hydroxyphenylglycolaldehyde. L-Metanephrine + H2O + Oxygen <=> 3-Methoxy-4-hydroxyphenylglycolaldehyde + Hydrogen peroxide + Methylamine (R04894, EC 1.4.3.4). Catalysed by monoamine oxidase: 117022945, MAOB.
3-Methoxy-4-hydroxyphenylglycolaldehyde <=> 3-Methoxy-4-hydroxymandelate. 3-Methoxy-4-hydroxyphenylglycolaldehyde + NAD+ + H2O <=> 3-Methoxy-4-hydroxymandelate + NADH + H+ (R04891, EC 1.2.1.5). Catalysed by aldehyde dehydrogenase (NAD(P)+): ALDH3A1, 117029794, ALDH3B1.
3-Methoxy-4-hydroxyphenylglycolaldehyde <=> 3-Methoxy-4-hydroxymandelate. 3-Methoxy-4-hydroxyphenylglycolaldehyde + NADP+ + H2O <=> 3-Methoxy-4-hydroxymandelate + NADPH + H+ (R04892, EC 1.2.1.5). Catalysed by aldehyde dehydrogenase (NAD(P)+): ALDH3A1, 117029794, ALDH3B1.
3,4-Dihydroxymandelaldehyde <=> 3,4-Dihydroxyphenylethyleneglycol. 3,4-Dihydroxyphenylethyleneglycol + NAD+ <=> 3,4-Dihydroxymandelaldehyde + NADH + H+ (R04880, EC 1.1.1.1). Catalysed by S-(hydroxymethyl)glutathione dehydrogenase / alcohol dehydrogenase: ADH5; alcohol dehydrogenase 1/7: 117022100, ADH1C, ADH7; alcohol dehydrogenase 6: ADH6; alcohol dehydrogenase 4: ADH4.
3,4-Dihydroxyphenylethyleneglycol <=> 3-Methoxy-4-hydroxyphenylethyleneglycol. S-Adenosyl-L-methionine + 3,4-Dihydroxyphenylethyleneglycol <=> S-Adenosyl-L-homocysteine + 3-Methoxy-4-hydroxyphenylethyleneglycol (R04881, EC 2.1.1.6). Catalysed by catechol O-methyltransferase: COMT, 117030238.
3,4-Dihydroxymandelaldehyde <=> 3,4-Dihydroxymandelate. 3,4-Dihydroxymandelaldehyde + NAD+ + H2O <=> 3,4-Dihydroxymandelate + NADH + H+ (R04882, EC 1.2.1.5). Catalysed by aldehyde dehydrogenase (NAD(P)+): ALDH3A1, 117029794, ALDH3B1.
3,4-Dihydroxymandelate <=> 3-Methoxy-4-hydroxymandelate. S-Adenosyl-L-methionine + 3,4-Dihydroxymandelate <=> S-Adenosyl-L-homocysteine + 3-Methoxy-4-hydroxymandelate (R04887, EC 2.1.1.6). Catalysed by catechol O-methyltransferase: COMT, 117030238.
3,4-Dihydroxymandelaldehyde <=> 3,4-Dihydroxymandelate. 3,4-Dihydroxymandelaldehyde + NADP+ + H2O <=> 3,4-Dihydroxymandelate + NADPH + H+ (R04883, EC 1.2.1.5). Catalysed by aldehyde dehydrogenase (NAD(P)+): ALDH3A1, 117029794, ALDH3B1.
L-Noradrenaline <=> L-Normetanephrine. S-Adenosyl-L-methionine + L-Noradrenaline <=> S-Adenosyl-L-homocysteine + L-Normetanephrine (R02534, EC 2.1.1.6). Catalysed by catechol O-methyltransferase: COMT, 117030238.
L-Normetanephrine <=> 3-Methoxy-4-hydroxyphenylglycolaldehyde. L-Normetanephrine + H2O + Oxygen <=> 3-Methoxy-4-hydroxyphenylglycolaldehyde + Ammonia + Hydrogen peroxide (R04893, EC 1.4.3.4). Catalysed by monoamine oxidase: 117022945, MAOB.
L-Glutamate 5-semialdehyde <=> L-Glutamate. L-Glutamate 5-semialdehyde + NAD+ + H2O <=> L-Glutamate + NADH + H+ (R00245, EC 1.2.1.88). Catalysed by 1-pyrroline-5-carboxylate dehydrogenase: ALDH4A1.
3'-Phosphoadenylyl sulfate <=> Adenylyl sulfate. 3'-Phosphoadenylyl sulfate + H2O <=> Adenylyl sulfate + Orthophosphate (R00508, EC 3.1.3.7). Catalysed by 3'(2'), 5'-bisphosphate nucleotidase: BPNT1 (117018690); Golgi-resident PAP phosphatase: BPNT2 (117033822).
D-Galactose <=> Galactitol. D-Galactose + NADH + H+ <=> Galactitol + NAD+ (R01093, EC 1.1.1.21). Catalysed by aldehyde reductase: AKR1B1.
D-Galactose <=> Galactitol. D-Galactose + NADPH + H+ <=> Galactitol + NADP+ (R01095, EC 1.1.1.21). Catalysed by aldehyde reductase: AKR1B1.
UDP-alpha-D-galactose <=> Lactose. UDP-alpha-D-galactose + D-Glucose <=> UDP + Lactose (R00503, EC 2.4.1.22). Catalysed by alpha-lactalbumin: LALBA (117029449); beta-1,4-galactosyltransferase 1: B4GALT1; beta-1,4-galactosyltransferase 2: B4GALT2.
